A KEGG organism pathway
Organism: Caprimulgus europaeus (Eurasian nightjar)
Derived from the reference map by orthology, which does not show that the pathway is active here.
Only part of this genome's gene assignments is listed here. (part 6 of 7)

[Further reactions]
  Acyl-[acyl-carrier protein] <=> trans-2,3-Dehydroacyl-[acyl-carrier protein]. Acyl-[acyl-carrier protein] + NADP+ <=> trans-2,3-Dehydroacyl-[acyl-carrier protein] + NADPH + H+ (R01404, EC 1.3.1.-). Catalysed by fatty acid synthase, animal type: FASN; mitochondrial enoyl-[acyl-carrier protein] reductase / trans-2-enoyl-CoA reductase: MECR.
  D-Xylose <=> Xylitol. Xylitol + NADP+ <=> D-Xylose + NADPH + H+ (R01431, EC 1.1.1.21). Catalysed by aldehyde reductase: LOC306718482, LOC306718623.
  Cob(I)alamin <=> Cobamide coenzyme. ATP + Cob(I)alamin <=> Triphosphate + Cobamide coenzyme (R01492, EC 2.5.1.17). Catalysed by cob(I)alamin adenosyltransferase: MMAB.
  Deoxycytidine <=> dCMP. dCMP + H2O <=> Deoxycytidine + Orthophosphate (R01664, EC 3.1.3.5, 3.1.3.89). Catalysed by 5'-nucleotidase: LOC306716347, NT5C2, LOC306725529, NT5M, NT5C, NT5C1A, LOC306729851; 5'-deoxynucleotidase: HDDC2.
  Deoxycytidine <=> dCMP. ATP + Deoxycytidine <=> ADP + dCMP (R01666, EC 2.7.1.74). Catalysed by deoxycitidine/deoxyadenosine/deoxyguanosine kinase: DCK, LOC306721477.
  Butanoic acid <=> Butanoyl-CoA. ATP + Butanoic acid + CoA <=> AMP + Diphosphate + Butanoyl-CoA (R01176, EC 6.2.1.2). Catalysed by medium-chain acyl-CoA synthetase: LOC306725604 (306725604).
  Pyridoxal <=> 4-Pyridoxate. Pyridoxal + Oxygen + H2O <=> 4-Pyridoxate + Hydrogen peroxide (R01709, EC 1.2.3.1). Catalysed by aldehyde oxidase: LOC306723068, LOC306723070.
  D-Sorbitol <=> alpha-D-Glucose. D-Sorbitol + NADP+ <=> alpha-D-Glucose + NADPH + H+ (R01787, EC 1.1.1.21). Catalysed by aldehyde reductase: LOC306718482, LOC306718623.
  Sedoheptulose <=> Sedoheptulose 7-phosphate. ATP + Sedoheptulose <=> ADP + Sedoheptulose 7-phosphate (R01844, EC 2.7.1.14). Catalysed by sedoheptulokinase: SHPK (306727512).
  D-Glucosamine <=> D-Glucosamine 6-phosphate. ATP + D-Glucosamine <=> ADP + D-Glucosamine 6-phosphate (R01961, EC 2.7.1.1). Catalysed by hexokinase: LOC306719340, HK1, HK3, HK2.
  Imidazole-4-acetaldehyde <=> Imidazole-4-acetate. Imidazole-4-acetaldehyde + NAD+ + H2O <=> Imidazole-4-acetate + NADH + H+ (R04065, EC 1.2.1.3). Catalysed by aldehyde dehydrogenase family 9 member A1: ALDH9A1.
  5alpha-Pregnane-3,20-dione <=> Progesterone. 5alpha-Pregnane-3,20-dione + NADP+ <=> Progesterone + NADPH + H+ (R02208, EC 1.3.1.22). Catalysed by 3-oxo-5-alpha-steroid 4-dehydrogenase 2: SRD5A2; 3-oxo-5-alpha-steroid 4-dehydrogenase 3 / polyprenol reductase: SRD5A3.
  Prostaglandin H2 <=> Prostaglandin G2. Prostaglandin H2 + Acceptor + H2O <=> Prostaglandin G2 + Reduced acceptor (R00073, EC 1.14.99.1). Catalysed by prostaglandin-endoperoxide synthase 1: PTGS1 (306727961); prostaglandin-endoperoxide synthase 2: PTGS2 (306723313).
  Prostaglandin G2 <=> Arachidonate. Arachidonate + 2 Oxygen <=> Prostaglandin G2 (R01590, EC 1.14.99.1). Catalysed by prostaglandin-endoperoxide synthase 1: PTGS1; prostaglandin-endoperoxide synthase 2: PTGS2.
  Arachidonate <=> Phosphatidylcholine. Phosphatidylcholine + H2O <=> 1-Acyl-sn-glycero-3-phosphocholine + Arachidonate (R01317, EC 3.1.1.4). Catalysed by secretory phospholipase A2: PLA2G12A, PLA2G12B, LOC306721459, PLA2G10, PLA2G1B, PLA2G3, LOC306728110, LOC306728145; phospholipase B1, membrane-associated: PLB1; cytosolic phospholipase A2: LOC306722052, LOC306722275, PLA2G4F, LOC306722524, LOC306722525, LOC306722526, LOC306722562, PLA2G4A.
  Arachidonate <=> 14,15-EET. Arachidonate + Oxygen + NADPH + H+ <=> 14,15-EET + NADP+ + H2O (R07048, EC 1.14.14.1). Catalysed by cytochrome P450 family 2 subfamily C: LOC306719583, LOC306720208.
  14,15-EET <=> 14,15-DHET. 14,15-EET + H2O <=> 14,15-DHET (R07108, EC 3.3.2.10). Catalysed by soluble epoxide hydrolase / lipid-phosphate phosphatase: EPHX2.
  Arachidonate <=> 11,12-EET. Arachidonate + Oxygen + NADPH + H+ <=> 11,12-EET + NADP+ + H2O (R07050, EC 1.14.14.1). Catalysed by cytochrome P450 family 2 subfamily C: LOC306719583, LOC306720208.
  11,12-EET <=> 11,12-DHET. 11,12-EET + H2O <=> 11,12-DHET (R07109, EC 3.3.2.10). Catalysed by soluble epoxide hydrolase / lipid-phosphate phosphatase: EPHX2.
  Arachidonate <=> 8,9-EET. Arachidonate + Oxygen + NADPH + H+ <=> 8,9-EET + NADP+ + H2O (R07051, EC 1.14.14.1). Catalysed by cytochrome P450 family 2 subfamily C: LOC306719583, LOC306720208.
  8,9-EET <=> 8,9-DHET. 8,9-EET + H2O <=> 8,9-DHET (R07110, EC 3.3.2.10). Catalysed by soluble epoxide hydrolase / lipid-phosphate phosphatase: EPHX2.
  Arachidonate <=> 5,6-EET. Arachidonate + Oxygen + NADPH + H+ <=> 5,6-EET + NADP+ + H2O (R07052, EC 1.14.14.1). Catalysed by cytochrome P450 family 2 subfamily C: LOC306719583, LOC306720208.
  5,6-EET <=> 5,6-DHET. 5,6-EET + H2O <=> 5,6-DHET (R07111, EC 3.3.2.10). Catalysed by soluble epoxide hydrolase / lipid-phosphate phosphatase: EPHX2.
  Prostaglandin D2 <=> Prostaglandin H2. Prostaglandin H2 <=> Prostaglandin D2 (R02266, EC 5.3.99.2). Catalysed by prostaglandin-H2 D-isomerase / glutathione transferase: HPGDS.
  Thromboxane A2 <=> Prostaglandin H2. Prostaglandin H2 <=> Thromboxane A2 (R02268, EC 5.3.99.5). Catalysed by thromboxane-A synthase: TBXAS1 (306718714).
  Nicotinamide-beta-riboside <=> Nicotinamide D-ribonucleotide. Nicotinamide D-ribonucleotide + H2O <=> Nicotinamide-beta-riboside + Orthophosphate (R02323, EC 3.1.3.5). Catalysed by 5'-nucleotidase: LOC306716347, NT5C2, LOC306725529, NT5M, NT5C, NT5C1A, LOC306729851.
  Nicotinamide D-ribonucleotide <=> NAD+. NAD+ + H2O <=> AMP + Nicotinamide D-ribonucleotide (R00103, EC 3.6.1.22, 3.6.1.9). Catalysed by ectonucleotide pyrophosphatase/phosphodiesterase family member 1/3: ENPP1, ENPP3; NAD+ diphosphatase: NUDT13, NUDT12.
  Nicotinamide D-ribonucleotide <=> NAD+. ATP + Nicotinamide D-ribonucleotide <=> Diphosphate + NAD+ (R00137, EC 2.7.7.1, 2.7.7.18). Catalysed by nicotinamide mononucleotide adenylyltransferase: NMNAT3, NMNAT2, NMNAT1.
  Nicotinamide-beta-riboside <=> Nicotinamide D-ribonucleotide. ATP + Nicotinamide-beta-riboside <=> ADP + Nicotinamide D-ribonucleotide (R02324, EC 2.7.1.22). Catalysed by nicotinamide/nicotinate riboside kinase: LOC306719392, NMRK2.
  Bilirubin <=> Biliverdin. Bilirubin + NAD+ <=> Biliverdin + NADH + H+ (R02391, EC 1.3.1.24). Catalysed by biliverdin reductase: BLVRA (306720673).
  Bilirubin <=> Biliverdin. Bilirubin + NADP+ <=> Biliverdin + NADPH + H+ (R02393, EC 1.3.1.24). Catalysed by biliverdin reductase: BLVRA.
  Deoxycytidine <=> Deoxyuridine. Deoxycytidine + H2O <=> Deoxyuridine + Ammonia (R02485, EC 3.5.4.5). Catalysed by cytidine deaminase: CDA.
  Deoxyuridine <=> dUMP. ATP + Deoxyuridine <=> ADP + dUMP (R02099, EC 2.7.1.21). Catalysed by thymidine kinase: TK2, TK1.
  Deoxyuridine <=> dUMP. dUMP + H2O <=> Deoxyuridine + Orthophosphate (R02102, EC 3.1.3.5, 3.1.3.89). Catalysed by 5'-nucleotidase: LOC306716347, NT5C2, LOC306725529, NT5M, NT5C, NT5C1A, LOC306729851; 5'-deoxynucleotidase: HDDC2.
  Deoxyuridine <=> Uracil. Deoxyuridine + Orthophosphate <=> Uracil + 2-Deoxy-D-ribose 1-phosphate (R02484, EC 2.4.2.3). Catalysed by uridine phosphorylase: UPP1, UPP2.
  (R)-Lactaldehyde <=> Methylglyoxal. (R)-Lactaldehyde + NAD+ <=> Methylglyoxal + NADH + H+ (R02527, EC 1.1.1.79). Catalysed by glyoxylate/hydroxypyruvate reductase: GRHPR.
  (R)-S-Lactoylglutathione <=> Methylglyoxal. (R)-S-Lactoylglutathione <=> Glutathione + Methylglyoxal (R02530, EC 4.4.1.5). Catalysed by lactoylglutathione lyase: GLO1 (306732552).
  Prostaglandin F2alpha <=> Prostaglandin E2. Prostaglandin F2alpha + NADP+ <=> Prostaglandin E2 + NADPH + H+ (R02581, EC 1.1.1.184, 1.1.1.189). Catalysed by carbonyl reductase 1: LOC306724424.
  N-Trimethyl-2-aminoethylphosphonate <=> CMP-N-trimethyl-2-aminoethylphosphonate. CTP + N-Trimethyl-2-aminoethylphosphonate <=> Diphosphate + CMP-N-trimethyl-2-aminoethylphosphonate (R02590, EC 2.7.7.15). Catalysed by choline-phosphate cytidylyltransferase: PCYT1B, PCYT1A.
  beta-D-Fructose 2,6-bisphosphate <=> beta-D-Fructose 6-phosphate. beta-D-Fructose 2,6-bisphosphate + H2O <=> beta-D-Fructose 6-phosphate + Orthophosphate (R02731, EC 3.1.3.46). Catalysed by 6-phosphofructo-2-kinase / fructose-2,6-biphosphatase 3: PFKFB3 (306718600).
  Pantetheine <=> Pantothenate. Pantetheine + H2O <=> Pantothenate + Cysteamine (R02973, EC 3.5.1.92). Catalysed by pantetheine hydrolase: LOC306716358 (306716358).
  Leukotriene B4 <=> Leukotriene A4. Leukotriene A4 + H2O <=> Leukotriene B4 (R03057, EC 3.3.2.6). Catalysed by leukotriene-A4 hydrolase: LTA4H (306719021).
  Leukotriene A4 <=> 5(S)-HPETE. 5(S)-HPETE <=> Leukotriene A4 + H2O (R03058, EC 1.13.11.34). Catalysed by arachidonate 5-lipoxygenase: ALOX5 (306720305).
  5(S)-HPETE <=> Arachidonate. Arachidonate + Oxygen <=> 5(S)-HPETE (R01595, EC 1.13.11.34). Catalysed by arachidonate 5-lipoxygenase: ALOX5.
  3-Mercaptolactate <=> Mercaptopyruvate. 3-Mercaptolactate + NAD+ <=> Mercaptopyruvate + NADH + H+ (R03104, EC 1.1.1.27). Catalysed by L-lactate dehydrogenase: LDHB, LOC306725374.
  4-Trimethylammoniobutanal <=> 4-Trimethylammoniobutanoate. 4-Trimethylammoniobutanal + NAD+ + H2O <=> 4-Trimethylammoniobutanoate + NADH + H+ (R03283, EC 1.2.1.3, 1.2.1.47). Catalysed by aldehyde dehydrogenase family 9 member A1: ALDH9A1.
  Pseudouridine <=> Pseudouridine 5'-phosphate. ATP + Pseudouridine <=> ADP + Pseudouridine 5'-phosphate (R03315, EC 2.7.1.83). Catalysed by pseudouridylate synthase / pseudouridine kinase: LOC306719190.
  Protein lysine <=> Procollagen 5-hydroxy-L-lysine. Protein lysine + 2-Oxoglutarate + Oxygen <=> Procollagen 5-hydroxy-L-lysine + Succinate + CO2 (R03376, EC 1.14.11.4). Catalysed by procollagen-lysine,2-oxoglutarate 5-dioxygenase 2: PLOD2 (306721380).
  Procollagen 5-hydroxy-L-lysine <=> 5-(D-Galactosyloxy)-L-lysine-procollagen. UDP-alpha-D-galactose + Procollagen 5-hydroxy-L-lysine <=> UDP + 5-(D-Galactosyloxy)-L-lysine-procollagen (R03380, EC 2.4.1.50). Catalysed by collagen beta-1,O-galactosyltransferase: LOC306723524 (306723524), LOC306723731 (306723731).
  1-(1-Alkenyl)-sn-glycero-3-phosphoethanolamine <=> sn-Glycero-3-phosphoethanolamine. 1-(1-Alkenyl)-sn-glycero-3-phosphoethanolamine + H2O <=> Aldehyde + sn-Glycero-3-phosphoethanolamine (R03415, EC 3.3.2.2). Catalysed by alkenylglycerophosphocholine hydrolase: TMEM86A (306725269).
  N6,N6,N6-Trimethyl-L-lysine <=> (3S)-3-Hydroxy-N6,N6,N6-trimethyl-L-lysine. N6,N6,N6-Trimethyl-L-lysine + 2-Oxoglutarate + Oxygen <=> (3S)-3-Hydroxy-N6,N6,N6-trimethyl-L-lysine + Succinate + CO2 (R03451, EC 1.14.11.8). Catalysed by trimethyllysine dioxygenase: TMLHE (306724852).
  1D-myo-Inositol 3,4,5,6-tetrakisphosphate <=> 1D-myo-Inositol 1,3,4,5,6-pentakisphosphate. ATP + 1D-myo-Inositol 3,4,5,6-tetrakisphosphate <=> ADP + 1D-myo-Inositol 1,3,4,5,6-pentakisphosphate (R03479, EC 2.7.1.134). Catalysed by inositol-1,3,4-trisphosphate 5/6-kinase / inositol-tetrakisphosphate 1-kinase: ITPK1.
  Phylloquinone <=> Vitamin K1 epoxide. Phylloquinone + Oxidized dithiothreitol + H2O <=> Vitamin K1 epoxide + Dithiothreitol (R03511, EC 1.17.4.4). Catalysed by vitamin-K-epoxide reductase (warfarin-sensitive): VKORC1L1 (306727525).
  Carbamate <=> Carbamoyl phosphate. ATP + Carbamate <=> ADP + Carbamoyl phosphate (R01395, EC 6.3.5.5). Catalysed by carbamoyl-phosphate synthase / aspartate carbamoyltransferase / dihydroorotase: CAD.
  L-Selenocysteine <=> L-Alanine + Hydrogen selenide. L-Selenocysteine + Reduced acceptor <=> Hydrogen selenide + L-Alanine + Acceptor (R03599, EC 4.4.1.16). Catalysed by selenocysteine lyase: SCLY (306721678).
  Hydrogen selenide <=> Selenophosphoric acid. ATP + Hydrogen selenide + H2O <=> AMP + Selenophosphoric acid + Orthophosphate (R03595, EC 2.7.9.3). Catalysed by selenide, water dikinase: SEPHS1 (306718363).
  Selenophosphoric acid <=> L-Selenocysteinyl-tRNA(Sec). O-Phosphoseryl-tRNA(Sec) + Selenophosphoric acid + H2O <=> L-Selenocysteinyl-tRNA(Sec) + 2 Orthophosphate (R08224, EC 2.9.1.2). Catalysed by O-phospho-L-seryl-tRNASec:L-selenocysteinyl-tRNA synthase: SEPSECS (306717935).
  Linoleate <=> Phosphatidylcholine. Phosphatidylcholine + H2O <=> 1-Acyl-sn-glycero-3-phosphocholine + Linoleate (R07064, EC 3.1.1.4). Catalysed by secretory phospholipase A2: PLA2G12A, PLA2G12B, LOC306721459, PLA2G10, PLA2G1B, PLA2G3, LOC306728110, LOC306728145; phospholipase B1, membrane-associated: PLB1; cytosolic phospholipase A2: LOC306722052, LOC306722275, PLA2G4F, LOC306722524, LOC306722525, LOC306722526, LOC306722562, PLA2G4A.
  Glutaminyl-tRNA <=> L-Glutamine. ATP + L-Glutamine + tRNA(Gln) <=> AMP + Diphosphate + Glutaminyl-tRNA (R03652, EC 6.1.1.18). Catalysed by glutaminyl-tRNA synthetase: QARS1 (306723876).
  L-Dopachrome <=> 5,6-Dihydroxyindole-2-carboxylate (R03673, EC 5.3.3.12). Catalysed by dopachrome tautomerase: DCT (306732213).
  5,6-Dihydroxyindole-2-carboxylate <=> 5,6-Indolequinone-2-carboxylic acid. 2 5,6-Dihydroxyindole-2-carboxylate + Oxygen <=> 2 5,6-Indolequinone-2-carboxylic acid + 2 H2O (R08965, EC 1.14.18.-). Catalysed by tyrosinase-related protein 1: TYRP1 (306731288).
  Linoleoyl-CoA <=> gamma-Linolenoyl-CoA. Linoleoyl-CoA + 2 Ferrocytochrome b5 + Oxygen + 2 H+ <=> gamma-Linolenoyl-CoA + 2 Ferricytochrome b5 + 2 H2O (R03814, EC 1.14.19.3). Catalysed by acyl-CoA 6-desaturase (Delta-6 desaturase): LOC306725215 (306725215).
  Tryparedoxin <=> Tryparedoxin disulfide. 2'-Deoxyribonucleoside diphosphate + Tryparedoxin disulfide + H2O <=> Ribonucleoside diphosphate + Tryparedoxin (R08363, EC 1.17.4.1). Catalysed by ribonucleoside-diphosphate reductase subunit M2: RRM2B, RRM2.
  Protein lysine <=> Protein N6-methyl-L-lysine. Protein lysine + S-Adenosyl-L-methionine <=> Protein N6-methyl-L-lysine + S-Adenosyl-L-homocysteine (R03875, EC 2.1.1.354, 2.1.1.355, 2.1.1.357, 2.1.1.360, 2.1.1.364, 2.1.1.367). Catalysed by [histone H3]-lysine4 N-trimethyltransferase MLL1: KMT2A (306728795); [histone H3]-lysine4 N-trimethyltransferase MLL5: KMT2E (306718576); [histone H3]-lysine4 N-trimethyltransferase SETD1: SETD1B (306726785); [histone H3]-lysine36 N-dimethyltransferase NSD2: NSD2 (306717631); [histone H3]-lysine4/36 N-trimethyltransferase SMYD: SMYD3 (306732275); [histone H3]-lysine79 N-trimethyltransferase: DOT1L (306729611); [histone H3]-lysine4 N-methyltransferase: SETD7 (306717762); [histone H3]-lysine9 N-trimethyltransferase PRDM2: PRDM2 (306728255); [histone H3]-lysine36 N-dimethyltransferase SETMAR: LOC306723901 (306723901); [histone H3]-lysine36 N-dimethyltransferase NSD1: NSD1 (306721893); [histone H3]-lysine9 N-methyltransferase: PRDM16 (306728096).
  Protein N6-methyl-L-lysine <=> Protein N6,N6-dimethyl-L-lysine. S-Adenosyl-L-methionine + Protein N6-methyl-L-lysine <=> S-Adenosyl-L-homocysteine + Protein N6,N6-dimethyl-L-lysine (R04866, EC 2.1.1.354, 2.1.1.355, 2.1.1.357, 2.1.1.360). Catalysed by [histone H3]-lysine4 N-trimethyltransferase MLL1: KMT2A; [histone H3]-lysine4 N-trimethyltransferase MLL5: KMT2E; [histone H3]-lysine4 N-trimethyltransferase SETD1: SETD1B; [histone H3]-lysine36 N-dimethyltransferase NSD2: NSD2; [histone H3]-lysine4/36 N-trimethyltransferase SMYD: SMYD3; [histone H3]-lysine79 N-trimethyltransferase: DOT1L; [histone H3]-lysine9 N-trimethyltransferase PRDM2: PRDM2; [histone H3]-lysine36 N-dimethyltransferase SETMAR: LOC306723901; [histone H3]-lysine36 N-dimethyltransferase NSD1: NSD1.
  Protein N6,N6-dimethyl-L-lysine <=> Protein N6,N6,N6-trimethyl-L-lysine. S-Adenosyl-L-methionine + Protein N6,N6-dimethyl-L-lysine <=> S-Adenosyl-L-homocysteine + Protein N6,N6,N6-trimethyl-L-lysine (R04867, EC 2.1.1.354, 2.1.1.355, 2.1.1.360). Catalysed by [histone H3]-lysine4 N-trimethyltransferase MLL1: KMT2A; [histone H3]-lysine4 N-trimethyltransferase MLL5: KMT2E; [histone H3]-lysine4 N-trimethyltransferase SETD1: SETD1B; [histone H3]-lysine36 N-dimethyltransferase NSD2: NSD2; [histone H3]-lysine4/36 N-trimethyltransferase SMYD: SMYD3; [histone H3]-lysine79 N-trimethyltransferase: DOT1L; [histone H3]-lysine9 N-trimethyltransferase PRDM2: PRDM2; [histone H3]-lysine36 N-dimethyltransferase NSD1: NSD1.
  Glutaminyl-tRNA <=> L-Glutamyl-tRNA(Gln). Glutaminyl-tRNA + L-Glutamate + Orthophosphate + ADP <=> L-Glutamyl-tRNA(Gln) + L-Glutamine + ATP + H2O (R03905, EC 6.3.5.7). Catalysed by aspartyl-tRNA(Asn)/glutamyl-tRNA(Gln) amidotransferase subunit B: GATB (306717994).
  Chondroitin <=> Dermatan (R04104, EC 5.1.3.19). Catalysed by chondroitin-glucuronate 5-epimerase: DSEL (306716909).
  3-Hydroxyisovaleryl-CoA <=> 3-Methylcrotonyl-CoA. 3-Hydroxyisovaleryl-CoA <=> 3-Methylcrotonyl-CoA + H2O (R04137, EC 4.2.1.17). Catalysed by enoyl-CoA hydratase: ECHS1; enoyl-CoA hydratase / 3-hydroxyacyl-CoA dehydrogenase / 3,2-trans-enoyl-CoA isomerase: EHHADH; enoyl-CoA hydratase / long-chain 3-hydroxyacyl-CoA dehydrogenase: HADHA.
  2-Acyl-1-alkyl-sn-glycero-3-phosphate <=> 1-Alkyl-2-acylglycerol. 2-Acyl-1-alkyl-sn-glycero-3-phosphate + H2O <=> 1-Alkyl-2-acylglycerol + Orthophosphate (R04162, EC 3.1.3.4). Catalysed by phospholipid phosphatase: PLPP3, PLPP2, PLPP1.
  alpha-D-Galactosyl-(1->4)-beta-D-galactosyl-(1->4)-beta-D-glucosyl-(1<->1)-ceramide <=> Lactosylceramide. alpha-D-Galactosyl-(1->4)-beta-D-galactosyl-(1->4)-beta-D-glucosyl-(1<->1)-ceramide + H2O <=> D-Galactose + Lactosylceramide (R03618, EC 3.2.1.22). Catalysed by alpha-galactosidase: GLA.
  (2S,3S)-3-Hydroxy-2-methylbutanoyl-CoA <=> 2-Methylacetoacetyl-CoA. (2S,3S)-3-Hydroxy-2-methylbutanoyl-CoA + NAD+ <=> 2-Methylacetoacetyl-CoA + NADH + H+ (R04203, EC 1.1.1.35). Catalysed by enoyl-CoA hydratase / 3-hydroxyacyl-CoA dehydrogenase / 3,2-trans-enoyl-CoA isomerase: EHHADH.
  (2S,3S)-3-Hydroxy-2-methylbutanoyl-CoA <=> 2-Methylbut-2-enoyl-CoA. (2S,3S)-3-Hydroxy-2-methylbutanoyl-CoA <=> 2-Methylbut-2-enoyl-CoA + H2O (R04204, EC 4.2.1.17). Catalysed by enoyl-CoA hydratase: ECHS1; enoyl-CoA hydratase / 3-hydroxyacyl-CoA dehydrogenase / 3,2-trans-enoyl-CoA isomerase: EHHADH; enoyl-CoA hydratase / long-chain 3-hydroxyacyl-CoA dehydrogenase: HADHA.
  2-Methylbut-2-enoyl-CoA <=> (S)-2-Methylbutanoyl-CoA. (S)-2-Methylbutanoyl-CoA + Acceptor <=> 2-Methylbut-2-enoyl-CoA + Reduced acceptor (R03172, EC 1.3.8.7). Catalysed by acyl-CoA dehydrogenase: ACADM.
  O-1-Alk-1-enyl-2-acyl-sn-glycero-3-phosphoethanolamine <=> 2-Acyl-1-(1-alkenyl)-sn-glycero-3-phosphate. O-1-Alk-1-enyl-2-acyl-sn-glycero-3-phosphoethanolamine + H2O <=> 2-Acyl-1-(1-alkenyl)-sn-glycero-3-phosphate + Ethanolamine (R07385, EC 3.1.4.4). Catalysed by phospholipase D1/2: PLD1; phospholipase D3/4: PLD4.
  Phosphatidylinositol-3,4,5-trisphosphate <=> 1-Phosphatidyl-D-myo-inositol 4,5-bisphosphate. Phosphatidylinositol-3,4,5-trisphosphate + H2O <=> 1-Phosphatidyl-D-myo-inositol 4,5-bisphosphate + Orthophosphate (R04513, EC 3.1.3.67). Catalysed by phosphatidylinositol-3,4,5-trisphosphate 3-phosphatase and dual-specificity protein phosphatase PTEN: PTEN.
  Phosphatidylinositol-3,4,5-trisphosphate <=> 1-Phosphatidyl-D-myo-inositol 4,5-bisphosphate. ATP + 1-Phosphatidyl-D-myo-inositol 4,5-bisphosphate <=> ADP + Phosphatidylinositol-3,4,5-trisphosphate (R04545, EC 2.7.1.153). Catalysed by phosphatidylinositol-4,5-bisphosphate 3-kinase catalytic subunit alpha/beta/delta: PIK3CB (306721066), PIK3CA (306721370), PIK3CD (306728021); phosphatidylinositol-4,5-bisphosphate 3-kinase catalytic subunit gamma: PIK3CG (306718930).
  D-Galactosyl-N-acetyl-D-galactosaminyl-(N-acetylneuraminyl)-D-galactosyl-D-glucosylceramide <=> N-Acetyl-D-galactosaminyl-(N-acetylneuraminyl)-D-galactosyl-D-glucosylceramide. D-Galactosyl-N-acetyl-D-galactosaminyl-(N-acetylneuraminyl)-D-galactosyl-D-glucosylceramide + H2O <=> N-Acetyl-D-galactosaminyl-(N-acetylneuraminyl)-D-galactosyl-D-glucosylceramide + D-Galactose (R04633, EC 3.2.1.23). Catalysed by beta-galactosidase: GLB1.
  GM3 <=> Lactosylceramide. Lactosylceramide + N-Acetylneuraminate <=> GM3 + H2O (R03491, EC 3.2.1.18). Catalysed by sialidase-2/3/4: NEU2, NEU4.
  5-Hydroxyindoleacetaldehyde <=> 5-Hydroxyindoleacetate. 5-Hydroxyindoleacetaldehyde + NAD+ + H2O <=> 5-Hydroxyindoleacetate + H+ + NADH (R04903, EC 1.2.1.3). Catalysed by aldehyde dehydrogenase family 9 member A1: ALDH9A1.
  5-Hydroxyindoleacetaldehyde <=> 5-Hydroxyindoleacetate. 5-Hydroxyindoleacetaldehyde + Oxygen + H2O <=> 5-Hydroxyindoleacetate + Hydrogen peroxide (R04904, EC 1.2.3.1). Catalysed by aldehyde oxidase: LOC306723068, LOC306723070.
  Se-Methyl-L-selenocysteine <=> Methaneselenol. Se-Methyl-L-selenocysteine + H2O <=> Pyruvate + Ammonia + Methaneselenol (R09366, EC 4.4.1.13). Catalysed by kynurenine---oxoglutarate transaminase / cysteine-S-conjugate beta-lyase / glutamine---phenylpyruvate transaminase: KYAT3.
  L-Selenocystathionine <=> Selenohomocysteine. L-Selenocystathionine + H2O <=> Selenohomocysteine + Ammonia + Pyruvate (R04941, EC 4.4.1.13). Catalysed by kynurenine---oxoglutarate transaminase / cysteine-S-conjugate beta-lyase / glutamine---phenylpyruvate transaminase: KYAT3.
  D-Urobilinogen <=> Bilirubin beta-diglucuronide. Bilirubin beta-diglucuronide + 2 H2O + 3 Reduced acceptor <=> D-Urobilinogen + 2 D-Glucuronate + 3 Acceptor (R04979, EC 3.2.1.31). Catalysed by beta-glucuronidase: GUSB.
  GA1 <=> GA2. GA1 + H2O <=> GA2 + D-Galactose (R05112, EC 3.2.1.23). Catalysed by beta-galactosidase: GLB1.
  trans-3-Chloroallyl aldehyde <=> trans-3-Chloro-2-propene-1-ol. trans-3-Chloro-2-propene-1-ol + NAD+ <=> trans-3-Chloroallyl aldehyde + NADH + H+ (R05233, EC 1.1.1.1). Catalysed by S-(hydroxymethyl)glutathione dehydrogenase / alcohol dehydrogenase: LOC306717736.
  cis-3-Chloroallyl aldehyde <=> cis-3-Chloro-2-propene-1-ol. cis-3-Chloro-2-propene-1-ol + NAD+ <=> cis-3-Chloroallyl aldehyde + NADH + H+ (R05234, EC 1.1.1.1). Catalysed by S-(hydroxymethyl)glutathione dehydrogenase / alcohol dehydrogenase: LOC306717736.
  20-HETE <=> Arachidonate. Arachidonate + [Reduced NADPH---hemoprotein reductase] + Oxygen <=> 20-HETE + [Oxidized NADPH---hemoprotein reductase] + H2O (R07041, EC 1.14.14.80). Catalysed by long-chain fatty acid omega-monooxygenase: CYP2U1 (306717698).
  11H-14,15-EETA <=> 15(S)-HPETE. 15(S)-HPETE <=> 11H-14,15-EETA (R07043, EC 1.14.14.1). Catalysed by cytochrome P450 family 2 subfamily C: LOC306719583, LOC306720208.
  15(S)-HPETE <=> 15H-11,12-EETA (R07042, EC 1.14.14.1). Catalysed by cytochrome P450 family 2 subfamily C: LOC306719583, LOC306720208.
  19(S)-HETE <=> Arachidonate. Arachidonate + [Reduced NADPH---hemoprotein reductase] + Oxygen <=> 19(S)-HETE + [Oxidized NADPH---hemoprotein reductase] + H2O (R07046, EC 1.14.14.80). Catalysed by long-chain fatty acid omega-monooxygenase: CYP2U1.
  9(10)-EpOME <=> Linoleate. Linoleate + Oxygen + NADPH + H+ <=> 9(10)-EpOME + NADP+ + H2O (R07055, EC 1.14.14.1). Catalysed by cytochrome P450 family 2 subfamily C: LOC306719583, LOC306720208; cytochrome P450 family 3 subfamily A: LOC306726031.
  12(13)-EpOME <=> Linoleate. Linoleate + Oxygen + NADPH + H+ <=> 12(13)-EpOME + NADP+ + H2O (R07056, EC 1.14.14.1). Catalysed by cytochrome P450 family 2 subfamily C: LOC306719583, LOC306720208; cytochrome P450 family 3 subfamily A: LOC306726031.
  1-(1-Alkenyl)-sn-glycero-3-phosphoethanolamine <=> O-1-Alk-1-enyl-2-acyl-sn-glycero-3-phosphoethanolamine. O-1-Alk-1-enyl-2-acyl-sn-glycero-3-phosphoethanolamine + H2O <=> 1-(1-Alkenyl)-sn-glycero-3-phosphoethanolamine + Carboxylate (R07379, EC 3.1.1.4). Catalysed by secretory phospholipase A2: PLA2G12A, PLA2G12B, LOC306721459, PLA2G10, PLA2G1B, PLA2G3, LOC306728110, LOC306728145; phospholipase B1, membrane-associated: PLB1; cytosolic phospholipase A2: LOC306722052, LOC306722275, PLA2G4F, LOC306722524, LOC306722525, LOC306722526, LOC306722562, PLA2G4A.
  1-(1-Alkenyl)-sn-glycero-3-phosphoethanolamine <=> 1-(1-Alkenyl)-sn-glycerol. 1-(1-Alkenyl)-sn-glycero-3-phosphoethanolamine + H2O <=> 1-(1-Alkenyl)-sn-glycerol + Ethanolamine phosphate (R07380, EC 3.1.4.-). Catalysed by ectonucleotide pyrophosphatase/phosphodiesterase family member 6: ENPP6 (306717656).
  1-(1-Alkenyl)-sn-glycero-3-phosphoethanolamine <=> 1-(1-Alkenyl)-sn-glycero-3-phosphate. 1-(1-Alkenyl)-sn-glycero-3-phosphoethanolamine + H2O <=> 1-(1-Alkenyl)-sn-glycero-3-phosphate + Ethanolamine (R07388, EC 3.1.4.39). Catalysed by ectonucleotide pyrophosphatase/phosphodiesterase family member 2: ENPP2 (306717139); lysophospholipase D: GDPD1 (306727547).
  9-cis-Retinal <=> 9-cis-Retinoic acid. 9-cis-Retinal + Oxygen + H2O <=> 9-cis-Retinoic acid + Hydrogen peroxide (R08384, EC 1.2.3.1). Catalysed by aldehyde oxidase: LOC306723068, LOC306723070.
  9-cis-Retinal <=> 9-cis-Retinoic acid. 9-cis-Retinal + NAD+ + H2O <=> 9-cis-Retinoic acid + NADH + H+ (R08385, EC 1.2.1.36). Catalysed by retinal dehydrogenase: ALDH1A3, ALDH1A2, ALDH1A1.
  Links Long-chain acyl-CoA and CoA. Long-chain acyl-CoA + H2O <=> Long-chain fatty acid + CoA (R09450, EC 3.1.2.2). Catalysed by acyl-coenzyme A thioesterase 7: ACOT7.
  Phosphatidylinositol-3,4,5-trisphosphate <=> 1-Phosphatidyl-1D-myo-inositol 3,4-bisphosphate. Phosphatidylinositol-3,4,5-trisphosphate + H2O <=> 1-Phosphatidyl-1D-myo-inositol 3,4-bisphosphate + Orthophosphate (R09827, EC 3.1.3.36, 3.1.3.86). Catalysed by phosphatidylinositol-3,4,5-trisphosphate 5-phosphatase 2: INPPL1 (306726177); inositol polyphosphate 5-phosphatase INPP5E: INPP5E; synaptojanin: SYNJ2, SYNJ1.
  Leukotriene C4 <=> Leukotriene D4. Leukotriene C4 + H2O <=> Leukotriene D4 + L-Glutamate (R09875, EC 3.4.19.14). Catalysed by gamma-glutamyltranspeptidase / glutathione hydrolase / leukotriene-C4 hydrolase: GGT5, GGT1.
  2,3-Epoxymenaquinone <=> Menaquinone. 2,3-Epoxymenaquinone + Dithiothreitol <=> Menaquinone + Oxidized dithiothreitol + H2O (R09992, EC 1.17.4.4). Catalysed by vitamin-K-epoxide reductase (warfarin-sensitive): VKORC1L1.
  N-Acetylaspartylglutamylglutamate <=> N-Acetylaspartylglutamate. N-Acetylaspartylglutamylglutamate + H2O <=> N-Acetylaspartylglutamate + L-Glutamate (R10688, EC 3.4.17.21). Catalysed by glutamate carboxypeptidase II (folate hydrolase 1): LOC306723432 (306723432).
  N-Acetylaspartylglutamate <=> N-Acetyl-L-aspartate. N-Acetylaspartylglutamate + H2O <=> N-Acetyl-L-aspartate + L-Glutamate (R10687, EC 3.4.17.21). Catalysed by glutamate carboxypeptidase II (folate hydrolase 1): LOC306723432.
  Very-long-chain (3R)-3-hydroxyacyl-CoA <=> Very-long-chain 3-oxoacyl-CoA. Very-long-chain (3R)-3-hydroxyacyl-CoA + NADP+ <=> Very-long-chain 3-oxoacyl-CoA + NADPH + H+ (R10826, EC 1.1.1.330). Catalysed by 17beta-estradiol 17-dehydrogenase / very-long-chain 3-oxoacyl-CoA reductase: HSD17B12.
  1-Phosphatidyl-1D-myo-inositol 3,5-bisphosphate <=> 1-Phosphatidyl-1D-myo-inositol 5-phosphate. 1-Phosphatidyl-1D-myo-inositol 3,5-bisphosphate + H2O <=> 1-Phosphatidyl-1D-myo-inositol 5-phosphate + Orthophosphate (R10928, EC 3.1.3.95). Catalysed by myotubularin-related protein 1/2: MTMR2 (306723978), MTMR1 (306724829); myotubularin-related protein 3/4: MTMR3 (306726542), MTMR4 (306727465); myotubularin-related protein 14: MTMR14 (306723975).
  1-Phosphatidyl-1D-myo-inositol 5-phosphate <=> 1-Phosphatidyl-D-myo-inositol 4,5-bisphosphate. ATP + 1-Phosphatidyl-1D-myo-inositol 5-phosphate <=> ADP + 1-Phosphatidyl-D-myo-inositol 4,5-bisphosphate (R05803, EC 2.7.1.149). Catalysed by 1-phosphatidylinositol-5-phosphate 4-kinase: PIP4K2A (306720792), PIP4K2B (306728964).
  (S)-2-Aminobutanoate <=> 2-Oxobutanoate. L-Alanine + 2-Oxobutanoate <=> Pyruvate + (S)-2-Aminobutanoate (R10992, EC 2.6.1.44). Catalysed by alanine-glyoxylate transaminase / (R)-3-amino-2-methylpropionate-pyruvate transaminase: AGXT2.
  (S)-2-Aminobutanoate <=> gamma-L-Glutamyl-L-2-aminobutyrate. ATP + L-Glutamate + (S)-2-Aminobutanoate <=> ADP + Orthophosphate + gamma-L-Glutamyl-L-2-aminobutyrate (R10993, EC 6.3.2.2). Catalysed by glutamate---cysteine ligase catalytic subunit: GCLC.
  gamma-L-Glutamyl-L-2-aminobutyrate <=> Ophthalmate. ATP + gamma-L-Glutamyl-L-2-aminobutyrate + Glycine <=> ADP + Orthophosphate + Ophthalmate (R10994, EC 6.3.2.3). Catalysed by glutathione synthase: GSS.
  1-Phosphatidyl-1D-myo-inositol 3,5-bisphosphate <=> 1-Phosphatidyl-1D-myo-inositol 3-phosphate. 1-Phosphatidyl-1D-myo-inositol 3,5-bisphosphate + H2O <=> 1-Phosphatidyl-1D-myo-inositol 3-phosphate + Orthophosphate (R12124, EC 3.1.3.-). Catalysed by phosphatidylinositol 3,5-bisphosphate 5-phosphatase: FIG4 (306731810).
  Polyprenol <=> Dolichol. Dolichol + NADP+ <=> Polyprenol + NADPH + H+ (R12299, EC 1.3.1.94). Catalysed by 3-oxo-5-alpha-steroid 4-dehydrogenase 3 / polyprenol reductase: SRD5A3.
  Dolichal <=> ditrans,polycis-Polyprenal. Dolichal + NADP+ <=> ditrans,polycis-Polyprenal + NADPH + H+ (R13444, EC 1.3.1.94). Catalysed by 3-oxo-5-alpha-steroid 4-dehydrogenase 3 / polyprenol reductase: SRD5A3.
  C22966 <=> C22967. C22966 + H2O <=> C22967 + Unsaturated fatty acid (R13395, EC 3.1.1.-). Catalysed by post-GPI attachment to proteins factor 3: PGAP3.
  (GlcN)1 (Man)3 (EtN)2 (P)2 (protein)1 (Ino-P)1 <=> (GalNAc)1 (GlcN)1 (Man)3 (EtN)2 (P)2 (protein)1 (Ino-P)1. UDP-N-acetyl-D-galactosamine + G13046 <=> UDP + G13350 (R13390). Catalysed by post-GPI attachment to proteins factor 4: PGAP4 (306731799).
  Acyl-[acyl-carrier protein] + Malonyl-[acyl-carrier protein] <=> 3-Oxoacyl-[acyl-carrier protein] + CO2 + Acyl-carrier protein (R02768, EC 2.3.1.179). Catalysed by 3-oxoacyl-[acyl-carrier-protein] synthase II: OXSM.

[Other genes on the map]
  UQCRC2 (306725785): ubiquinol-cytochrome c reductase core subunit 2 [K00415]
  UQCRH (306723470): ubiquinol-cytochrome c reductase subunit 6 [K00416]
  UQCRQ (306721921): ubiquinol-cytochrome c reductase subunit 8 [K00418]
  SCD5 (306717530): stearoyl-CoA desaturase (Delta-9 desaturase) [K00507; EC 1.14.19.1]
  SCD (306719582): stearoyl-CoA desaturase (Delta-9 desaturase) [K00507; EC 1.14.19.1]
  ST6GAL2 (306725207): beta-galactoside alpha-2,6-sialyltransferase (sialyltransferase 2) [K00779; EC 2.4.3.1]
  ATP4B (306721972): H+/K+-exchanging ATPase subunit beta [K01543; EC 7.2.2.19]
  ATP12A (306728753): non-gastric H+/K+-exchanging ATPase [K01544; EC 7.2.2.19]
  GLCE (306720229): heparosan-N-sulfate-glucuronate 5-epimerase [K01793; EC 5.1.3.17]
  ATP5PB (306729232): F-type H+-transporting ATPase subunit b [K02127]
  ATP5ME (306731102): F-type H+-transporting ATPase subunit e [K02129]
  ATP5MF (306725969): F-type H+-transporting ATPase subunit f [K02130]
  LOC306730919 (306730919): F-type H+-transporting ATPase subunit alpha [K02132]
  ATP5F1A (306731720): F-type H+-transporting ATPase subunit alpha [K02132]
  ATP5F1B (306730466): F-type H+-transporting ATPase subunit beta [K02133; EC 7.1.2.2]
  ATP5F1D (306729828): F-type H+-transporting ATPase subunit delta [K02134]
  ATP5F1C (306718553): F-type H+-transporting ATPase subunit gamma [K02136]
  ATP5PO (306716636): F-type H+-transporting ATPase subunit O [K02137]
  ATP5PD (306727094): F-type H+-transporting ATPase subunit d [K02138]
  ATP5MG (306728692): F-type H+-transporting ATPase subunit g [K02140]
  ATP6V1H (306716739): V-type H+-transporting ATPase subunit H [K02144]
  ATP6V0D2 (306716446): V-type H+-transporting ATPase subunit d [K02146]
  ATP6V0D1 (306724289): V-type H+-transporting ATPase subunit d [K02146]
  ATP6V1B1 (306717493): V-type H+-transporting ATPase subunit B [K02147]
  ATP6V1B2 (306729857): V-type H+-transporting ATPase subunit B [K02147]
  ATP6V1C2 (306716311): V-type H+-transporting ATPase subunit C [K02148]
  ATP6V1C1 (306716945): V-type H+-transporting ATPase subunit C [K02148]
  ATP6V1D (306722111): V-type H+-transporting ATPase subunit D [K02149]
  ATP6V1E1 (306719258): V-type H+-transporting ATPase subunit E [K02150]
  ATP6V1G3 (306723462): V-type H+-transporting ATPase subunit G [K02152]
  ATP6V1G1 (306727912): V-type H+-transporting ATPase subunit G [K02152]
  ATP6V0E2 (306719407): V-type H+-transporting ATPase subunit e [K02153]
  ATP6V0E1 (306721955): V-type H+-transporting ATPase subunit e [K02153]
  ATP6V0A4 (306719101): V-type H+-transporting ATPase subunit a [K02154]
  TCIRG1 (306725201): V-type H+-transporting ATPase subunit a [K02154]
  ATP6V0A2 (306726484): V-type H+-transporting ATPase subunit a [K02154]
  ATP6V0A1 (306729090): V-type H+-transporting ATPase subunit a [K02154]
  COX17 (306717687): cytochrome c oxidase assembly protein subunit 17 [K02260]
  COX4I1 (306724452): cytochrome c oxidase subunit 4 [K02263]
  COX5A (306719317): cytochrome c oxidase subunit 5a [K02264]
  COX6A1 (306726583): cytochrome c oxidase subunit 6a [K02266]
  COX6C (306717207): cytochrome c oxidase subunit 6c [K02268]
  COX7A2L (306728639): cytochrome c oxidase subunit 7a [K02270]
  COX7A2 (306732383): cytochrome c oxidase subunit 7a [K02270]
  COX7B (306724808): cytochrome c oxidase subunit 7b [K02271]
  ATP6V0B (306723285): V-type H+-transporting ATPase 21kDa proteolipid subunit [K03661]
  NDUFS4 (306731220): NADH dehydrogenase (ubiquinone) Fe-S protein 4 [K03937]
  NDUFS5 (306728482): NADH dehydrogenase (ubiquinone) Fe-S protein 5 [K03938]
  NDUFS6 (306717076): NADH dehydrogenase (ubiquinone) Fe-S protein 6 [K03939]
  NDUFV3 (306724542): NADH dehydrogenase (ubiquinone) flavoprotein 3 [K03944]
  NDUFA2 (306721616): NADH dehydrogenase (ubiquinone) 1 alpha subcomplex subunit 2 [K03946]
  NDUFA5 (306719267): NADH dehydrogenase (ubiquinone) 1 alpha subcomplex subunit 5 [K03949]
  NDUFA8 (306727941): NADH dehydrogenase (ubiquinone) 1 alpha subcomplex subunit 8 [K03952]
  NDUFA9 (306719249): NADH dehydrogenase (ubiquinone) 1 alpha subcomplex subunit 9 [K03953]
  NDUFAB1 (306725572): NADH dehydrogenase (ubiquinone) 1 alpha/beta subcomplex 1, acyl-carrier protein [K03955]
  NDUFB2 (306719110): NADH dehydrogenase (ubiquinone) 1 beta subcomplex subunit 2 [K03958]
  NDUFB3 (306722779): NADH dehydrogenase (ubiquinone) 1 beta subcomplex subunit 3 [K03959]
  NDUFB5 (306721460): NADH dehydrogenase (ubiquinone) 1 beta subcomplex subunit 5 [K03961]
  NDUFB8 (306719303): NADH dehydrogenase (ubiquinone) 1 beta subcomplex subunit 8 [K03964]
  NDUFB10 (306725984): NADH dehydrogenase (ubiquinone) 1 beta subcomplex subunit 10 [K03966]
  PIGK (306723253): GPI-anchor transamidase subunit K [K05290]
  PIGS (306727522): GPI-anchor transamidase subunit S [K05291]

The pathway described above: Metabolic pathways - Caprimulgus europaeus (Eurasian nightjar)
KEGG pathway ceur01100
